Nitrogen metabolism - Sulfurospirillum diekertiae JPD-1
KEGG pathway sulj00910
Organism: Sulfurospirillum diekertiae JPD-1 (Prokaryotes > Bacteria > Campylobacterota > Sulfurospirillum)
Genes are placed on KEGG's reference pathway by orthology. The organism may not use every step.
Class: Metabolism > Energy metabolism

The biological process of the nitrogen cycle is a complex interplay among different microorganisms catalyzing different reactions, where nitrogen is found in various oxidation states ranging from +5 in nitrate to -3 in ammonia. The core nitrogen cycle involves four reduction pathways and two oxidation pathways. Nitrogen fixation is the process of reducing atmospheric molecular nitrogen to ammonia, a biologically useful reduced form incorporated into amino acids and other vital compounds. The ability of fixing atmospheric nitrogen by the nitrogenase enzyme complex is present in restricted prokaryotes (diazotrophs). The other reduction pathways are assimilatory nitrate reduction and dissimilatory nitrate reduction both for conversion to ammonia, and denitrification. Denitrification is a respiration in which nitrate or nitrite is reduced as a terminal electron acceptor under low oxygen or anoxic conditions, producing gaseous nitrogen compounds (N2, NO and N2O) to the atmosphere. The two oxidation pathways are nitrification and anaerobic ammonium oxidation (anammox). Nitrification is the oxidation of ammonia (NH3) with oxygen into nitrite followed by the oxidation of nitrite into nitrate. The first step is performed by ammonia-oxidizing microorganisms (e.g., Nitrosomonas and Nitrosococcus) and the second step by nitrite-oxidizing microorganisms (e.g., Nitrobacter). Anammox is a biochemical process of oxidizing ammonium (NH4+) into dinitrogen gas (N2) using nitrite as an electron acceptor. It occurs in the anammoxosome, a membrane bound compartment inside the cytoplasm, of anammox bacteria (e.g., Planctomycetes).

Dissimilatory nitrate reduction, nitrate => ammonia (module M00530, complete in this genome)
(1) Nitrate => Nitrite. Nitrite + Acceptor + H2O <=> Nitrate + Reduced acceptor (R00798, EC 1.7.99.-). Catalysed by nitrate reductase (cytochrome): SJPD1_0874; nitrate reductase (cytochrome), electron transfer subunit: SJPD1_0877. Alternatively: 2 Ferrocytochrome + Nitrate <=> 2 Ferricytochrome + Nitrite + H2O (R03071, EC 1.9.6.1). Catalysed by nitrate reductase (cytochrome): SJPD1_0874.
(2) Nitrite => Ammonia. Ammonia + 2 H2O + 6 Ferricytochrome c <=> Nitrite + 6 Ferrocytochrome c + 6 H+ (R05712, EC 1.7.2.2). Catalysed by nitrite reductase (cytochrome c-552): SJPD1_0846; cytochrome c nitrite reductase small subunit: SJPD1_0845.

Further reactions
  Nitrogen => Ammonia. 16 ATP + Nitrogen + 8 Reduced ferredoxin + 8 H+ + 16 H2O <=> 16 Orthophosphate + 16 ADP + 8 Oxidized ferredoxin + 2 Ammonia + Hydrogen (R05185, EC 1.18.6.1). Catalysed by nitrogenase delta subunit: SJPD1_1622; nitrogenase molybdenum-iron protein alpha chain: SJPD1_1623, SJPD1_1286; nitrogenase iron protein NifH: SJPD1_1284; nitrogenase molybdenum-iron protein beta chain: SJPD1_1621, SJPD1_1287.
  Nitrous oxide => Nitrogen. Nitrogen + 2 Ferricytochrome c + H2O <=> Nitrous oxide + 2 Ferrocytochrome c + 2 H+ (R02804, EC 1.7.2.4). Catalysed by nitrous-oxide reductase: SJPD1_1000.
  Ammonia => L-Glutamine. ATP + L-Glutamate + Ammonia <=> ADP + Orthophosphate + L-Glutamine (R00253, EC 6.3.1.2). Catalysed by glutamine synthetase: SJPD1_2049.
  L-Glutamate <=> Ammonia. L-Glutamate + NADP+ + H2O <=> 2-Oxoglutarate + Ammonia + NADPH + H+ (R00248, EC 1.4.1.13, 1.4.1.4). Catalysed by glutamate dehydrogenase (NADP+): SJPD1_2777; glutamate synthase (NADPH) large chain: SJPD1_0639; glutamate synthase (NADPH) small chain: SJPD1_1616, SJPD1_0640, SJPD1_1298.
  L-Glutamine => L-Glutamate. 2 L-Glutamate + NADP+ <=> L-Glutamine + 2-Oxoglutarate + NADPH + H+ (R00114, EC 1.4.1.13). Catalysed by glutamate synthase (NADPH) large chain: SJPD1_0639; glutamate synthase (NADPH) small chain: SJPD1_1616, SJPD1_0640, SJPD1_1298.
  CO2 => HCO3-. HCO3- + H+ <=> CO2 + H2O (R10092, EC 4.2.1.1). Catalysed by carbonic anhydrase: SJPD1_1881.
  Hydroxylamine => Ammonia. Ammonia + NAD+ + H2O <=> Hydroxylamine + NADH + H+ (R00143, EC 1.7.99.1). Catalysed by hydroxylamine reductase: SJPD1_0556.
  2-Nitropropane => Nitrite. Ethylnitronate + Oxygen + Reduced FMN <=> Acetaldehyde + Nitrite + FMN + H2O (R00025, EC 1.13.12.16). Catalysed by nitronate monooxygenase: SJPD1_0800.
  Nitrile => Ammonia. Nitrile + 2 H2O <=> Carboxylate + Ammonia (R00540, EC 3.5.5.1). Catalysed by nitrilase: SJPD1_0596.

Modules complete in this genome
  Dissimilatory nitrate reduction, nitrate => ammonia (M00530)
  Nitrogen fixation, nitrogen => ammonia (M00175)
